Arginine and proline metabolism in Selenomonas ruminantium subsp ruminantium ATCC 12561
Subsystem of AGORA2 Selenomonas ruminantium subsp ruminantium ATCC 12561, a genome-scale metabolic model of Selenomonas ruminantium subsp ruminantium ATCC 12561, version 2.01. It holds 18 reactions and 15 genes.

reaction | equation | compartment | EC | gene rule | PMID
5DOAN: 5-deoxyadenosine nuclosidase | 5-Deoxyadenosine + H2O => 5-deoxyribose + Adenine | cytosol | - | - | -
ACOTA: acetylornithine transaminase | N(2)-acetyl-L-ornithine + 2-Oxoglutarate <=> 2-acetamido-5-oxopentanoate + L-glutamate | cytosol | 2.6.1.11 | G598_RS0108355 or G598_RS0108175 | -
GLU5K: glutamate 5-kinase | ATP + L-glutamate => ADP + L-Glutamate 5-phosphate | cytosol | 2.7.2.11 | G598_RS0107990 | -
G5SDr: Glutamate-5-semialdehyde dehydrogenase, reversible | L-Glutamate 5-phosphate + H+ + NADPH <=> L-Glutamate 5-semialdehyde + NADP+ + phosphate | cytosol | 1.2.1.41 | G598_RS0107985 | -
ORNTAC: ornithine transacetylase | N(2)-acetyl-L-ornithine + L-glutamate <=> N-acetyl-L-glutamate(2-) + Ornithine | cytosol | 2.3.1.35 | G598_RS0108345 | -
ACGK: acetylglutamate kinase | N-acetyl-L-glutamate(2-) + ATP => N-acetyl-L-gamma-glutamyl phosphate(3-) + ADP | cytosol | 2.7.2.8 | G598_RS0108350 | -
ADMDC: Adenosylmethionine Decarboxylase | S-Adenosyl-L-methionine + H+ => S-Adenosylmethioninamine + CO2 | cytosol | 4.1.1.50 | - | -
AMID: amidase | 4-Guanidinobutanamide + H2O => 4-Guanidinobutanoate + Ammonium | cytosol | 3.5.1.4 | G598_RS0100045 | -
AMID2: amidase | H2O + 2-Phenylacetamide => Ammonium + phenylacetate | cytosol | 3.5.1.4 | G598_RS0100045 | -
AMID4: amidase | Acetamide + H2O => Acetate + Ammonium | cytosol | 3.5.1.4 | G598_RS0100045 | -
AMID5: amidase | Acrylamide + H2O => acrylate + Ammonium | cytosol | 3.5.1.4 | G598_RS0100045 | -
ARGDC: arginine decarboxylase | L-arginine + H+ => agmatinium(2+) + CO2 | cytosol | 4.1.1.19 | G598_RS0107900 or G598_RS0106155 | -
AGMD: Agmantine deiminase | agmatinium(2+) + H2O => N-Carbamoylputrescine + Ammonium | cytosol | 3.5.3.12 | G598_RS0107880 | -
EHGLAT: L-Erythro-4-Hydroxyglutamate:2-Oxoglutarate Aminotransferase | 2-Oxoglutarate + erythro-4-hydroxy-L-glutamate(1-) => 4-hydroxy-2-oxoglutarate(2-) + L-glutamate | cytosol | 2.6.1.1 | G598_RS0112715 or G598_RS0104430 or G598_RS0105235 | -
DDPGA: 2-dehydro-3-deoxy-phosphogluconate aldolase | 4-hydroxy-2-oxoglutarate(2-) <=> glyoxylate + Pyruvate | cytosol | 4.1.2.14 | G598_RS17245 and G598_RS17245 | -
MTAN: methylthioadenosine nucleosidase | 5-Methylthioadenosine + H2O => 5-Methylthio-D-ribose + Adenine | cytosol | 3.2.2.16 | - | -
P5CRyr: L-ProlineNADP+ 5-oxidoreductase | NADP+ + L-proline <=> 1-Pyrroline-5-carboxylate + 2 H+ + NADPH | cytosol | 1.5.1.2 | G598_RS0100280 | -
PRO1x: L-ProlineNAD+ 5-Oxidoreductase | NAD+ + L-proline => 1-Pyrroline-5-carboxylate + 2 H+ + NADH | cytosol | 1.5.1.2, 1.5.99.8 | G598_RS0100280 | -

Genes: G598_RS0108350, G598_RS0108355, G598_RS0108175, G598_RS0107880, G598_RS0100045, G598_RS0107900, G598_RS0106155, G598_RS17245, G598_RS0112715, G598_RS0104430, G598_RS0105235, G598_RS0107985, G598_RS0107990, G598_RS0108345, G598_RS0100280